Reactions with no subsystem in an organism or community that the file does not name (part 2 of 16)
Subsystem of gmx (ericamanga/SoybeanSeedModel), a genome-scale metabolic model of an organism or community that the file does not name. It holds 2664 reactions and 6118 genes.

150. 2.3.1.180-RXN (2_3_1_180_RXN_p)
   H+ + acetyl-CoA + a malonyl-[acp] -> CARBON-DIOXIDE_p + CoA + an acetoacetyl-[acp]  (plastid)
   Genes: GLYMA.09G277400 or GLYMA.18G211400 or GLYMA.15G003100

151. acetoacetyl-[acyl-carrier protein] reductase (RXN_9514_p)
   NADPH + H+ + an acetoacetyl-[acp] -> NADP + a (R)-3-hydroxybutanoyl-[acp]  (plastid)

152. (3R)-3-hydroxybutanoyl-[acyl-carrier-protein] hydratase (4_2_1_58_RXN_p)
   a (R)-3-hydroxybutanoyl-[acp] -> H2O + a crotonyl-[acp]  (plastid)
   Genes: GLYMA.15G052500 or GLYMA.08G073900 or GLYMA.08G179900 or GLYMA.05G118800 or GLYMA.05G118900

153. crotonyl-[acp] reductase (RXN_9657_p)
   H+ + NADH + a crotonyl-[acp] -> NAD+ + a butyryl-[acp]  (plastid)
   Genes: GLYMA.12G027300 or GLYMA.11G101400 or GLYMA.08G345900 or GLYMA.18G156100

154. 3-oxo-hexanoyl-[acyl-carrier protein] synthase (RXN_9516_p)
   H+ + a malonyl-[acp] + a butyryl-[acp] -> CARBON-DIOXIDE_p + a holo-[acyl-carrier protein] + a 3-oxo-hexanoyl-[acp]  (plastid)
   Genes: GLYMA.05G129600 or GLYMA.08G084300 or GLYMA.18G270400

155. 3-hydroxyhexanoyl-[acyl-carrier protein] reductase (RXN_9518_p)
   NADPH + H+ + a 3-oxo-hexanoyl-[acp] -> NADP + an (R)-3-hydroxyhexanoyl-[acp]  (plastid)

156. 3-hydroxyhexanoyl-[acyl-carrier protein] dehydratase (RXN_9520_p)
   an (R)-3-hydroxyhexanoyl-[acp] -> H2O + a trans hex-2-enoyl-[acp]  (plastid)

157. trans hex-2-enoyl-[acp]-reductase (RXN_9658_p)
   H+ + NADH + a trans hex-2-enoyl-[acp] -> NAD+ + a hexanoyl-[acyl-carrier-protein]  (plastid)
   Genes: GLYMA.12G027300 or GLYMA.11G101400 or GLYMA.08G345900 or GLYMA.18G156100

158. 3-oxo-octanoyl-[acyl-carrier protein] synthase (RXN_9523_p)
   H+ + a malonyl-[acp] + a hexanoyl-[acyl-carrier-protein] -> CARBON-DIOXIDE_p + a holo-[acyl-carrier protein] + a 3-oxo-octanoyl-[acp]  (plastid)
   Genes: GLYMA.05G129600 or GLYMA.08G084300 or GLYMA.18G270400

159. 3-oxo-octanoyl-[acyl-carrier protein] reductase (RXN_9524_p)
   NADPH + H+ + a 3-oxo-octanoyl-[acp] -> NADP + a (R)-3-hydroxyoctanoyl-[acp]  (plastid)

160. 3-hydroxyoctanoyl-[acyl-carrier-protein] dehydratase (4_2_1_59_RXN_p)
   a (R)-3-hydroxyoctanoyl-[acp] -> H2O + a trans oct-2-enoyl-[acp]  (plastid)

161. trans oct-2-enoyl-[acp] reductase (RXN_9659_p)
   H+ + NADH + a trans oct-2-enoyl-[acp] -> NAD+ + an octanoyl-[acp]  (plastid)
   Genes: GLYMA.12G027300 or GLYMA.11G101400 or GLYMA.08G345900 or GLYMA.18G156100

162. 3-oxo-decanoyl-[acyl-carrier protein] synthase (RXN_9527_p)
   H+ + a malonyl-[acp] + an octanoyl-[acp] -> CARBON-DIOXIDE_p + a holo-[acyl-carrier protein] + a 3-oxo-decanoyl-[acp]  (plastid)
   Genes: GLYMA.05G129600 or GLYMA.08G084300 or GLYMA.18G270400

163. 3-oxo-decanoyl-[acyl-carrier protein] reductase (RXN_9528_p)
   NADPH + H+ + a 3-oxo-decanoyl-[acp] -> NADP + an (R)-3-hydroxydecanoyl-[acp]  (plastid)

164. 3-hydroxydecanoyl-[acyl-carrier-protein] dehydratase (RXN_9655_p)
   an (R)-3-hydroxydecanoyl-[acp] -> H2O + a trans-delta;2-decenoyl-[acp]  (plastid)

165. trans-delta;2-decenoyl-[acp]-reductase (RXN_9660_p)
   H+ + NADH + a trans-delta;2-decenoyl-[acp] -> NAD+ + a decanoyl-[acp]  (plastid)
   Genes: GLYMA.12G027300 or GLYMA.11G101400 or GLYMA.08G345900 or GLYMA.18G156100

166. 3-oxo-dodecanoyl-[acyl-carrier protein] synthase (RXN_9531_p)
   H+ + a malonyl-[acp] + a decanoyl-[acp] -> CARBON-DIOXIDE_p + a holo-[acyl-carrier protein] + a 3-oxo-dodecanoyl-[acp]  (plastid)
   Genes: GLYMA.05G129600 or GLYMA.08G084300 or GLYMA.18G270400

167. 3-oxo-dodecanoyl-[acyl-carrier protein] reductase (RXN_9532_p)
   NADPH + H+ + a 3-oxo-dodecanoyl-[acp] -> NADP + a (R)-3-hydroxydodecanoyl-[acp]  (plastid)

168. 3-hydroxydodecanoyl-[acyl-carrier protein] dehydratase (RXN_9533_p)
   a (R)-3-hydroxydodecanoyl-[acp] -> H2O + a trans dodec-2-enoyl-[acp]  (plastid)

169. trans dodec-2-enoyl-[acp] reductase (RXN_9661_p)
   H+ + NADH + a trans dodec-2-enoyl-[acp] -> NAD+ + a dodecanoyl-[acp]  (plastid)
   Genes: GLYMA.12G027300 or GLYMA.11G101400 or GLYMA.08G345900 or GLYMA.18G156100

170. 3_1_2_21_RXN_p
   H2O + a dodecanoyl-[acp] -> H+ + a holo-[acyl-carrier protein] + ddca  (plastid)

171. beta;-ketoacyl-acyl-carrier-protein synthase I (RXN_9535_p)
   H+ + a malonyl-[acp] + a dodecanoyl-[acp] -> CARBON-DIOXIDE_p + a holo-[acyl-carrier protein] + a 3-oxo-myristoyl-[acp]  (plastid)
   Genes: GLYMA.05G129600 or GLYMA.08G084300 or GLYMA.18G270400

172. 3-oxo-meristoyl-[acyl-carrier protein] reductase (RXN_9536_p)
   NADPH + H+ + a 3-oxo-myristoyl-[acp] -> NADP + an (3R)-3-hydroxymyristoyl-[acp]  (plastid)

173. 3-hydroxymyristoyl-[acyl-carrier protein] dehydratase (RXN_9537_p)
   an (3R)-3-hydroxymyristoyl-[acp] -> H2O + a trans tetradec-2-enoyl-[acp]  (plastid)

174. trans tetradec-2-enoyl-[acp] reductase (RXN_9662_p)
   H+ + NADH + a trans tetradec-2-enoyl-[acp] -> NAD+ + a myristoyl-[acp]  (plastid)
   Genes: GLYMA.12G027300 or GLYMA.11G101400 or GLYMA.08G345900 or GLYMA.18G156100

175. RXN_10727_p
   H2O + a myristoyl-[acp] -> H+ + a holo-[acyl-carrier protein] + CPD-7836_p  (plastid)
   Genes: GLYMA.03G002300

176. 3-oxo-palmitoyl-[acyl-carrier protein] synthase (RXN_9539_p)
   H+ + a malonyl-[acp] + a myristoyl-[acp] -> CARBON-DIOXIDE_p + a holo-[acyl-carrier protein] + a 3-oxo-palmitoyl-[acp]  (plastid)
   Genes: GLYMA.05G129600 or GLYMA.08G084300 or GLYMA.18G270400

177. 3-oxo-palmitoyl-[acyl-carrier protein] reductase (RXN_9540_p)
   NADPH + H+ + a 3-oxo-palmitoyl-[acp] -> NADP + an (R)-3-hydroxypalmitoyl-[acp]  (plastid)

178. 3-hydroxypalmitoyl-[acyl-carrier-protein] dehydratase (4_2_1_61_RXN_p)
   an (R)-3-hydroxypalmitoyl-[acp] -> H2O + a trans hexadecenoyl-[acp]  (plastid)

179. trans hexadecenoyl-[acp] reductase (RXN_9663_p)
   H+ + NADH + a trans hexadecenoyl-[acp] -> NAD+ + a palmitoyl-[acp]  (plastid)
   Genes: GLYMA.12G027300 or GLYMA.11G101400 or GLYMA.08G345900 or GLYMA.18G156100

180. RXN-9549 (RXN_9549_p)
   H2O + a palmitoyl-[acp] -> H+ + a holo-[acyl-carrier protein] + Palmitate  (plastid)
   Genes: GLYMA.03G002300

181. RXN_9632_p
   H+ + malonyl-CoA + a palmitoyl-[acp] -> CARBON-DIOXIDE_p + CoA + 3-oxo-stearoyl-ACPs_p  (plastid)

182. RXN_9633_p
   NADPH + H+ + 3-oxo-stearoyl-ACPs_p -> NADP + R-3-hydroxystearoyl-ACPs_p  (plastid)

183. RXN_9634_p
   R-3-hydroxystearoyl-ACPs_p -> H2O + Octadec-2-enoyl-ACPs_p  (plastid)

184. RXN_9635_p
   H+ + NADH + Octadec-2-enoyl-ACPs_p -> NAD+ + Stearoyl-ACPs_p  (plastid)
   Genes: GLYMA.12G027300 or GLYMA.11G101400 or GLYMA.08G345900 or GLYMA.18G156100

185. RXN_7903_p
   2 a reduced ferredoxin + 2 H+ + oxygen + Stearoyl-ACPs_p -> 2 an oxidized ferredoxin + 2 H2O + Oleoyl-ACPs_p  (plastid)

186. 3_1_2_14_RXN_p
   H2O + Oleoyl-ACPs_p -> H+ + a holo-[acyl-carrier protein] + OLEATE-CPD_p  (plastid)
   Genes: GLYMA.08G349200 or GLYMA.17G120400 or GLYMA.06G168000 or GLYMA.05G012300 or GLYMA.04G151600 or GLYMA.06G168100 or GLYMA.06G211300 or GLYMA.04G197400 or GLYMA.20G122900 or GLYMA.04G197500 or GLYMA.10G268200 or GLYMA.18G167300

187. Linoleoyl_ACP_desaturase_p
   2 a reduced ferredoxin + 2 H+ + Oleoyl-ACPs_p + oxygen -> 2 an oxidized ferredoxin + 2 H2O + Linoleoyl-ACPs_p  (plastid)

188. Linoleoyl-ACP-hydrolase (Linoleoyl_ACP_hydrolase_p)
   H2O + Linoleoyl-ACPs_p -> H+ + a holo-[acyl-carrier protein] + Linoleate  (plastid)

189. RXN_9548_p
   H2O + Stearoyl-ACPs_p -> H+ + a holo-[acyl-carrier protein] + stearate  (plastid)

190. RXN-7678 (RXN_7678_NAD_p)
   NADH + CHLOROPHYLL-B_p -> NAD+ + 71-hydroxychlorophyll a  (plastid)
   Genes: GLYMA.15G215900 or GLYMA.07G085700 or GLYMA.09G191200

191. FPPSYN-RXN (FPPSYN_RXN_p)
   DELTA3-ISOPENTENYL-PP_p + geranyl diphosphate -> diphosphate + (2E,6E)-farnesyl diphosphate  (plastid)
   Genes: GLYMA.09G015600 or GLYMA.20G047100 or GLYMA.04G177500 or GLYMA.15G121400 or GLYMA.11G197200

192. GPPSYN-RXN (GPPSYN_RXN_p)
   DELTA3-ISOPENTENYL-PP_p + dimethylallyl diphosphate -> diphosphate + geranyl diphosphate  (plastid)
   Genes: GLYMA.11G151600 or GLYMA.09G015600 or GLYMA.02G171800 or GLYMA.05G100400 or GLYMA.17G166000 or GLYMA.20G047100 or GLYMA.04G177500 or GLYMA.15G121400 or GLYMA.11G197200

193. IPPISOM-RXN (IPPISOM_RXN_p)
   DELTA3-ISOPENTENYL-PP_p <-> dimethylallyl diphosphate  (plastid)
   Genes: GLYMA.13G072500 or GLYMA.09G250200 or GLYMA.18G242300

194. ISPH2-RXN (ISPH2_RXN_NAD_p)
   H+ + NADH + 1-hydroxy-2-methyl-2-(E)-butenyl 4-diphosphate -> NAD+ + H2O + DELTA3-ISOPENTENYL-PP_p  (plastid)
   Genes: GLYMA.12G046000 or GLYMA.11G120900

195. RXN0-884 (RXN0_884_NADP_p)
   NADPH + H+ + 1-hydroxy-2-methyl-2-(E)-butenyl 4-diphosphate -> NADP + H2O + dimethylallyl diphosphate  (plastid)
   Genes: GLYMA.12G046000 or GLYMA.11G120900

196. RXN0-884 (RXN0_884_NAD_p)
   H+ + NADH + 1-hydroxy-2-methyl-2-(E)-butenyl 4-diphosphate -> NAD+ + H2O + dimethylallyl diphosphate  (plastid)
   Genes: GLYMA.12G046000 or GLYMA.11G120900

197. PYRUVATEORTHOPHOSPHATE-DIKINASE-RXN (PYRUVATEORTHOPHOSPHATE_DIKINASE_RXN_p)
   phosphate + ATP + Pyruvate -> H+ + AMP + phosphoenolpyruvate + diphosphate  (plastid)
   Genes: GLYMA.17G020600 or GLYMA.07G253700 or GLYMA.06G252400

198. 2.5.1.19-RXN (2_5_1_19_RXN_p)
   phosphoenolpyruvate + shikimate 3-phosphate -> phosphate + 5-enolpyruvyl-shikimate 3-phosphate  (plastid)
   Genes: GLYMA.03G027400 or GLYMA.01G139600

199. CHORISMATE-SYNTHASE-RXN (CHORISMATE_SYNTHASE_RXN_p)
   5-enolpyruvyl-shikimate 3-phosphate -> phosphate + chorismate  (plastid)
   Genes: GLYMA.10G211400 or GLYMA.20G179500

200. PABASYN-RXN (PABASYN_RXN_p)
   L-glutamine + chorismate -> L-glutamate + 4-amino-4-deoxychorismate  (plastid)
   Genes: GLYMA.10G211600 or GLYMA.20G179400

201. ADCLY-RXN (ADCLY_RXN_p)
   4-amino-4-deoxychorismate -> H+ + Pyruvate + P-AMINO-BENZOATE_p  (plastid)
   Genes: GLYMA.04G081000 or GLYMA.06G082700 or GLYMA.12G226400 or GLYMA.13G274400 or GLYMA.17G190800

202. 2PGADEHYDRAT-RXN (2PGADEHYDRAT_RXN_p)
   2-phospho-D-glycerate <-> H2O + phosphoenolpyruvate  (plastid)
   Genes: GLYMA.15G235300 or GLYMA.19G068500 or GLYMA.04G157000 or GLYMA.03G190500 or GLYMA.19G190900 or GLYMA.02G304200 or GLYMA.15G207600 or GLYMA.04G144300 or GLYMA.14G009600 or GLYMA.04G173400 or GLYMA.09G153900 or GLYMA.06G208200 or GLYMA.16G204600

203. DAHPSYN-RXN (DAHPSYN_RXN_p)
   H2O + phosphoenolpyruvate + D-erythrose 4-phosphate -> phosphate + 3-deoxy-D-arabino-heptulosonate-7-phosphate  (plastid)
   Genes: GLYMA.06G101700 or GLYMA.14G176600 or GLYMA.02G208400 or GLYMA.15G054700

204. 3-DEHYDROQUINATE-SYNTHASE-RXN (3_DEHYDROQUINATE_SYNTHASE_RXN_p)
   3-deoxy-D-arabino-heptulosonate-7-phosphate -> phosphate + 3-dehydroquinate  (plastid)
   Genes: GLYMA.01G164300 or GLYMA.11G078700

205. 3-DEHYDROQUINATE-DEHYDRATASE-RXN (3_DEHYDROQUINATE_DEHYDRATASE_RXN_p)
   3-dehydroquinate -> H2O + 3-dehydroshikimate  (plastid)
   Genes: GLYMA.03G242400 or GLYMA.19G239800 or GLYMA.20G230300 or GLYMA.01G082200 or GLYMA.08G264000

206. SHIKIMATE-5-DEHYDROGENASE-RXN (SHIKIMATE_5_DEHYDROGENASE_RXN_p)
   NADPH + H+ + 3-dehydroshikimate -> NADP + shikimate  (plastid)
   Genes: GLYMA.19G239800 or GLYMA.20G230300 or GLYMA.03G242400 or GLYMA.01G082200 or GLYMA.08G264000

207. SHIKIMATE-KINASE-RXN (SHIKIMATE_KINASE_RXN_p)
   ATP + shikimate -> H+ + shikimate 3-phosphate + ADP  (plastid)
   Genes: GLYMA.18G121700 or GLYMA.06G146600 or GLYMA.04G219200 or GLYMA.08G141500 or GLYMA.05G183700 or GLYMA.04G219300

208. PEPDEPHOS-RXN (PEPDEPHOS_RXN_p)
   H+ + phosphoenolpyruvate + ADP -> ATP + Pyruvate  (plastid)
   Genes: GLYMA.10G227800 or GLYMA.20G189300 or GLYMA.10G141600 or GLYMA.20G136200 or GLYMA.12G072800 or GLYMA.10G201100 or GLYMA.08G226500 or GLYMA.07G224800 or GLYMA.10G065000 or GLYMA.02G165300 or GLYMA.10G178900 or GLYMA.13G061000 or GLYMA.16G152300 or GLYMA.02G071000 or GLYMA.13G149800 or GLYMA.05G000700 or GLYMA.16G173100 or GLYMA.01G200200 or GLYMA.20G211200 or GLYMA.02G071100 or GLYMA.10G255100 or GLYMA.09G126300 or GLYMA.20G164500 or GLYMA.03G189700 or GLYMA.20G024800 or GLYMA.19G000700 or GLYMA.02G165000 or GLYMA.19G190100 or GLYMA.11G041900 or GLYMA.05G095000 or GLYMA.05G098000

209. RXN0-2382 (RXN0_2382_p)
   L-Serine + indole -> H2O + L-Tryptophan  (plastid)
   Genes: GLYMA.19G042400 or GLYMA.08G312300 or GLYMA.13G049500 or GLYMA.18G102800 or GLYMA.11G003500 or GLYMA.19G160800 or GLYMA.03G158400 or GLYMA.09G101000

210. SERINE-O-ACETTRAN-RXN (SERINE_O_ACETTRAN_RXN_p)
   acetyl-CoA + L-Serine -> CoA + O-acetyl-L-serine  (plastid)
   Genes: GLYMA.02G299100 or GLYMA.02G042000 or GLYMA.16G027700 or GLYMA.16G118800 or GLYMA.17G208800 or GLYMA.11G084100 or GLYMA.18G188200 or GLYMA.07G058800 or GLYMA.01G160000 or GLYMA.18G080000 or GLYMA.14G014700 or GLYMA.08G327400

211. PHOSGLYPHOS-RXN (PHOSGLYPHOS_RXN_p)
   ATP + 3-phospho-D-glycerate <-> 1,3-bisphospho-D-glycerate + ADP  (plastid)
   Genes: GLYMA.15G262100 or GLYMA.13G045400 or GLYMA.08G165500 or GLYMA.19G049700 or GLYMA.08G165400 or GLYMA.15G261900

212. 1.2.1.13-RXN (1_2_1_13_RXN_p)
   NADPH + H+ + 1,3-bisphospho-D-glycerate -> NADP + D-glyceraldehyde 3-phosphate + phosphate  (plastid)
   Genes: GLYMA.16G044900 or GLYMA.19G106800 or GLYMA.16G150200 or GLYMA.02G068800 or GLYMA.04G015900 or GLYMA.12G161000 or GLYMA.06G015900 or GLYMA.01G051800

213. 1TRANSKETO-RXN (1TRANSKETO_RXN_p)
   D-glyceraldehyde 3-phosphate + D-sedoheptulose 7-phosphate <-> D-xylulose 5-phosphate + D-ribose 5-phosphate  (plastid)
   Genes: GLYMA.10G293500 or GLYMA.20G243500 or GLYMA.11G118700 or GLYMA.01G120200 or GLYMA.03G027500

214. PRPPSYN-RXN (PRPPSYN_RXN_p)
   D-ribose 5-phosphate + ATP -> H+ + AMP + 5-phospho-alpha;-D-ribose 1-diphosphate  (plastid)
   Genes: GLYMA.01G026800 or GLYMA.17G153200 or GLYMA.18G107000 or GLYMA.05G070500 or GLYMA.02G038000 or GLYMA.07G122000 or GLYMA.03G100800 or GLYMA.08G309300

215. RIB5PISOM-RXN (RIB5PISOM_RXN_p)
   D-ribose 5-phosphate <-> D-ribulose 5-phosphate  (plastid)
   Genes: GLYMA.09G030500 or GLYMA.15G136200 or GLYMA.19G243000 or GLYMA.20G125200 or GLYMA.08G214700 or GLYMA.10G265400 or GLYMA.03G246300 or GLYMA.19G243800

216. PHOSPHORIBULOKINASE-RXN (PHOSPHORIBULOKINASE_RXN_p)
   ATP + D-ribulose 5-phosphate -> H+ + ADP + D-ribulose-1,5-bisphosphate  (plastid)
   Genes: GLYMA.01G010200 or GLYMA.09G210900

217. RXN-961 (RXN_961_p)
   oxygen + D-ribulose-1,5-bisphosphate -> 2 H+ + 3-phospho-D-glycerate + 2-phosphoglycolate  (plastid)

218. GPH-RXN (GPH_RXN_p)
   H2O + 2-phosphoglycolate -> phosphate + Glycolate  (plastid)
   Genes: GLYMA.09G247900 or GLYMA.18G244900 or GLYMA.15G121300 or GLYMA.09G015500

219. RIBULP3EPIM-RXN (RIBULP3EPIM_RXN_p)
   D-ribulose 5-phosphate <-> D-xylulose 5-phosphate  (plastid)
   Genes: GLYMA.19G088400 or GLYMA.05G025300 or GLYMA.16G059000 or GLYMA.17G101700

220. D-Fructose 6-phosphate:D-glyceraldehyde-3-phosphate glycolaldehyde transferase (2TRANSKETO_RXN_p)
   D-xylulose 5-phosphate + D-erythrose 4-phosphate <-> D-glyceraldehyde 3-phosphate + beta;-D-fructofuranose 6-phosphate  (plastid)

221. 6PFRUCTPHOS-RXN (6PFRUCTPHOS_RXN_p)
   ATP + beta;-D-fructofuranose 6-phosphate -> H+ + ADP + fructose 1,6-bisphosphate  (plastid)
   Genes: GLYMA.06G243200 or GLYMA.09G161200 or GLYMA.14G073100 or GLYMA.04G030600 or GLYMA.12G016500 or GLYMA.11G108900 or GLYMA.05G224900 or GLYMA.02G040300 or GLYMA.06G088600 or GLYMA.04G086900 or GLYMA.08G280700 or GLYMA.01G005400 or GLYMA.07G126400 or GLYMA.08G199800 or GLYMA.08G031700 or GLYMA.15G020900 or GLYMA.20G195700 or GLYMA.13G353400 or GLYMA.07G014300 or GLYMA.01G024800 or GLYMA.18G145500 or GLYMA.07G269500 or GLYMA.10G194300

222. F16ALDOLASE-RXN (F16ALDOLASE_RXN_p)
   fructose 1,6-bisphosphate <-> D-glyceraldehyde 3-phosphate + dihydroxyacetone phosphate  (plastid)
   Genes: GLYMA.04G008300 or GLYMA.03G191500 or GLYMA.13G151800 or GLYMA.10G268500 or GLYMA.14G010900 or GLYMA.11G111100 or GLYMA.02G222400 or GLYMA.10G066700 or GLYMA.12G037400 or GLYMA.14G189400 or GLYMA.07G103000 or GLYMA.11G111400 or GLYMA.20G122500 or GLYMA.12G153000 or GLYMA.02G303000

223. QUINOLINATE-SYNTHA-RXN (QUINOLINATE_SYNTHA_RXN_p)
   dihydroxyacetone phosphate + alpha;-iminosuccinate -> phosphate + 2 H2O + quinolinate  (plastid)
   Genes: GLYMA.17G125100 or GLYMA.05G042400

224. SEDOBISALDOL-RXN (SEDOBISALDOL_RXN_p)
   D-erythrose 4-phosphate + dihydroxyacetone phosphate -> D-sedoheptulose-1,7-bisphosphate  (plastid)

225. SEDOHEPTULOSE-BISPHOSPHATASE-RXN (SEDOHEPTULOSE_BISPHOSPHATASE_RXN_p)
   H2O + D-sedoheptulose-1,7-bisphosphate -> phosphate + D-sedoheptulose 7-phosphate  (plastid)
   Genes: GLYMA.11G227100 or GLYMA.18G030400 or GLYMA.11G226900

226. TRANSALDOL-RXN (TRANSALDOL_RXN_p)
   D-glyceraldehyde 3-phosphate + D-sedoheptulose 7-phosphate <-> D-erythrose 4-phosphate + beta;-D-fructofuranose 6-phosphate  (plastid)
   Genes: GLYMA.10G293500 or GLYMA.20G243500 or GLYMA.18G139200 or GLYMA.18G299100 or GLYMA.05G056400 or GLYMA.15G205300 or GLYMA.13G043400 or GLYMA.08G362900 or GLYMA.08G007300 or GLYMA.02G189100 or GLYMA.03G072600 or GLYMA.08G277700 or GLYMA.17G138600 or GLYMA.05G199800

227. glucose-6-phosphate isomerase (PGLUCISOM_RXN_p)
   beta;-D-glucose 6-phosphate <-> beta;-D-fructofuranose 6-phosphate  (plastid)
   Genes: GLYMA.06G093100 or GLYMA.02G212600 or GLYMA.04G092400 or GLYMA.14G180500 or GLYMA.06G094300

228. TRIOSEPISOMERIZATION-RXN (TRIOSEPISOMERIZATION_RXN_p)
   D-glyceraldehyde 3-phosphate <-> dihydroxyacetone phosphate  (plastid)
   Genes: GLYMA.03G185800 or GLYMA.13G146200 or GLYMA.15G038100 or GLYMA.10G059500 or GLYMA.13G336200 or GLYMA.19G186000

229. GAPOXNPHOSPHN-RXN (GAPOXNPHOSPHN_RXN_p)
   D-glyceraldehyde 3-phosphate + phosphate + NAD+ <-> H+ + 1,3-bisphospho-D-glycerate + NADH  (plastid)
   Genes: GLYMA.16G044900 or GLYMA.19G106800 or GLYMA.16G150200 or GLYMA.06G015900 or GLYMA.04G015900 or GLYMA.09G099700 or GLYMA.19G078300 or GLYMA.16G081400 or GLYMA.06G172600 or GLYMA.04G193400 or GLYMA.03G092700 or GLYMA.04G193500 or GLYMA.18G009700 or GLYMA.11G247600 or GLYMA.06G172700 or GLYMA.05G073100

230. F16BDEPHOS-RXN (F16BDEPHOS_RXN_p)
   H2O + fructose 1,6-bisphosphate -> phosphate + beta;-D-fructofuranose 6-phosphate  (plastid)
   Genes: GLYMA.08G067500 or GLYMA.08G182300 or GLYMA.07G182300 or GLYMA.15G050100 or GLYMA.18G193600 or GLYMA.16G168000 or GLYMA.07G142700 or GLYMA.20G166400 or GLYMA.10G225400

231. FGAMSYN-RXN (FGAMSYN_RXN_p)
   H2O + ATP + L-glutamine + N2-formyl-N1-(5-phospho-beta;-D-ribosyl)glycinamide -> H+ + phosphate + ADP + L-glutamate + 2-(formamido)-N1-(5-phospho-beta;-D-ribosyl)acetamidine  (plastid)
   Genes: GLYMA.11G221100 or GLYMA.18G036300

232. AIRS-RXN (AIRS_RXN_p)
   ATP + 2-(formamido)-N1-(5-phospho-beta;-D-ribosyl)acetamidine -> H+ + phosphate + ADP + 5-amino-1-(5-phospho-beta;-D-ribosyl)imidazole  (plastid)
   Genes: GLYMA.08G001000 or GLYMA.05G192900

233. HISTIDPHOS-RXN (HISTIDPHOS_RXN_p)
   H2O + L-histidinol-phosphate -> phosphate + histidinol  (plastid)
   Genes: GLYMA.04G009800 or GLYMA.06G009800

234. Histidinol dehydrogenase (HISTOLDEHYD_RXN_p)
   NAD+ + histidinol -> H+ + NADH + histidinal  (plastid)
   Genes: GLYMA.20G022700 or GLYMA.15G131700 or GLYMA.08G081500 or GLYMA.09G025600

235. Histidinal dehydrogenase (HISTALDEHYD_RXN_p)
   NAD+ + H2O + histidinal -> 2 H+ + NADH + L-Histidine  (plastid)
   Genes: GLYMA.20G022700 or GLYMA.15G131700 or GLYMA.08G081500 or GLYMA.09G025600

236. RXN-8001 (RXN_8001_p)
   2 NAD+ + H2O + histidinol -> 3 H+ + 2 NADH + L-Histidine  (plastid)
   Genes: GLYMA.20G022700 or GLYMA.15G131700 or GLYMA.08G081500 or GLYMA.09G025600

237. RXN0-1461 (RXN0_1461_p)
   2 H+ + oxygen + CoproporphyrinogenIII -> 2 CARBON-DIOXIDE_p + 2 H2O + protoporphyrinogen IX  (plastid)
   Genes: GLYMA.14G003200

238. PROTOPORGENOXI-RXN (PROTOPORGENOXI_RXN_p)
   3 oxygen + protoporphyrinogen IX -> 3 hydrogen peroxide + protoporphyrin IX  (plastid)
   Genes: GLYMA.08G173600 or GLYMA.19G087600 or GLYMA.02G007200 or GLYMA.10G138600

239. RXN1F-20 (RXN1F_20_p)
   H2O + ATP + Mg+2_p + protoporphyrin IX -> 3 H+ + phosphate + ADP + Mg-protoporphyrin  (plastid)
   Genes: GLYMA.13G171800 or GLYMA.19G139300 or GLYMA.11G016000 or GLYMA.13G232500 or GLYMA.01G226700 or GLYMA.03G137000 or GLYMA.15G080200 or GLYMA.10G097800 or GLYMA.01G122900 or GLYMA.07G204300 or GLYMA.20G073800

240. RXN-Mg-PROTOPORPHYRIN-METHYLESTER-SYN (RXN_Mg_PROTOPORPHYRIN_METHYLESTER_SYN_p)
   Mg-protoporphyrin + S-adenosyl-L-methionine -> magnesium-protoporphyrin IX 13-monomethyl ester + S-adenosyl-L-homocysteine  (plastid)
   Genes: GLYMA.13G099200 or GLYMA.05G200500 or GLYMA.08G007900

241. magnesium-protoporphyrin-IX 13-monomethyl ester,NADPH:oxygen monooxygenase (RXN_5282_p)
   NADPH + H+ + oxygen + magnesium-protoporphyrin IX 13-monomethyl ester -> NADP + H2O + 131-hydroxy-magnesium-protoporphyrin IX 13-monomethyl ester  (plastid)
   Genes: GLYMA.18G049400 or GLYMA.11G201500 or GLYMA.19G123800 or GLYMA.03G119500

242. 131-hydroxy-magnesium-protoporphyrin IX 13-monomethyl ester 13-dehydrogenase (RXN_5283_p)
   NADPH + H+ + oxygen + 131-hydroxy-magnesium-protoporphyrin IX 13-monomethyl ester -> NADP + 2 H2O + 131-oxo-magnesium-protoporphyrin IX 13-monomethyl ester  (plastid)
   Genes: GLYMA.18G049400 or GLYMA.11G201500 or GLYMA.19G123800 or GLYMA.03G119500

243. 131-oxo-magnesium-protoporphyrin IX 13-monomethyl ester dehydrogenase (RXN_5284_p)
   NADPH + oxygen + 131-oxo-magnesium-protoporphyrin IX 13-monomethyl ester -> NADP + 2 H2O + 2,4-divinyl protochlorophyllide a  (plastid)
   Genes: GLYMA.18G049400 or GLYMA.11G201500 or GLYMA.19G123800 or GLYMA.03G119500

244. RXN1F-72 (RXN1F_72_p)
   NADPH + H+ + 2,4-divinyl protochlorophyllide a -> NADP + protochlorophyllide a  (plastid)

245. RXN1F-10 (RXN1F_10_p)
   NADPH + H+ + protochlorophyllide a -> NADP + chlorophyllide a  (plastid)
   Genes: GLYMA.12G222200 or GLYMA.06G247100 or GLYMA.12G150400

246. chlorophyllide-a monooxygenase (RXN_7676_p)
   NADPH + 2 H+ + oxygen + chlorophyllide a -> NADP + H2O + 71-hydroxychlorophyllide a  (plastid)
   Genes: GLYMA.15G215900 or GLYMA.04G249400 or GLYMA.06G113500 or GLYMA.13G078400 or GLYMA.14G150600

247. 71-hydroxychlorophyllide a monooxygenase (RXN_7677_p)
   NADPH + H+ + oxygen + 71-hydroxychlorophyllide a -> NADP + 2 H2O + chlorophyllide b  (plastid)
   Genes: GLYMA.15G215900 or GLYMA.04G249400 or GLYMA.06G113500 or GLYMA.13G078400 or GLYMA.14G150600

248. MALATE-DEH-RXN (MALATE_DEH_RXN_p)
   NAD+ + (S)-malate <-> H+ + NADH + Oxaloacetate  (plastid)
   Genes: GLYMA.05G026300 or GLYMA.07G113600 or GLYMA.12G159300 or GLYMA.06G231500 or GLYMA.11G043900 or GLYMA.13G104800 or GLYMA.07G185400 or GLYMA.02G005500 or GLYMA.08G063800 or GLYMA.10G006500 or GLYMA.17G100600 or GLYMA.01G197700 or GLYMA.01G197700 or GLYMA.17G100600 or GLYMA.10G006500 or GLYMA.08G063800 or GLYMA.02G005500 or GLYMA.07G185400 or GLYMA.13G104800 or GLYMA.11G043900 or GLYMA.06G231500 or GLYMA.12G159300 or GLYMA.07G113600 or GLYMA.05G026300

249. MALATE-DEHYDROGENASE-NADP+-RXN (MALATE_DEHYDROGENASE_NADP_RXN_p)
   NADPH + H+ + Oxaloacetate -> NADP + (S)-malate  (plastid)
   Genes: GLYMA.20G192200 or GLYMA.10G197700

250. MALIC-NADP-RXN (MALIC_NADP_RXN_p)
   NADP + (S)-malate -> NADPH + CARBON-DIOXIDE_p + Pyruvate  (plastid)
   Genes: GLYMA.18G124100 or GLYMA.05G227400 or GLYMA.01G008500 or GLYMA.08G201200 or GLYMA.08G034300 or GLYMA.16G077800 or GLYMA.04G086300 or GLYMA.13G354900 or GLYMA.06G087800 or GLYMA.15G204400 or GLYMA.07G015700 or GLYMA.18G261800 or GLYMA.15G241700 or GLYMA.15G019300

251. OXALODECARB-RXN (OXALODECARB_RXN_p)
   H+ + Oxaloacetate -> CARBON-DIOXIDE_p + Pyruvate  (plastid)
   Genes: GLYMA.15G063400 or GLYMA.18G242200 or GLYMA.09G250300 or GLYMA.13G250900

252. ACETYLORNDEACET-RXN (ACETYLORNDEACET_RXN_p)
   H2O + N-acetyl-L-ornithine -> Acetate + L-ornithine  (plastid)
   Genes: GLYMA.01G198600 or GLYMA.11G043300

253. ACETYL-COA-CARBOXYLTRANSFER-RXN (ACETYL_COA_CARBOXYLTRANSFER_RXN_p)
   acetyl-CoA + ATP + hydrogen carbonate -> H+ + phosphate + ADP + malonyl-CoA  (plastid)
   Genes: GLYMA.04G104900 or GLYMA.06G263800 or GLYMA.10G109600 or GLYMA.07G137400 or GLYMA.06G105900 or GLYMA.05G221100 or GLYMA.18G196000 or GLYMA.08G027600 or GLYMA.18G195700 or GLYMA.13G057400 or GLYMA.15G248500 or GLYMA.18G195900 or GLYMA.19G028800 or GLYMA.18G265300 or GLYMA.18G243500 or GLYMA.11G233700 or GLYMA.15G010300 or GLYMA.18G023300 or GLYMA.13G363500 or GLYMA.09G248900

254. CYSPH-RXN (CYSPH_RXN_p)
   L-Cysteine + O-phospho-L-homoserine -> phosphate + L-cystathionine  (plastid)
   Genes: GLYMA.05G113800 or GLYMA.09G235400 or GLYMA.18G261600

255. GLYRIBONUCSYN-RXN (GLYRIBONUCSYN_RXN_p)
   ATP + Glycine + 5-phospho-beta;-D-ribosylamine -> H+ + phosphate + ADP + N1-(5-phospho-beta;-D-ribosyl)glycinamide  (plastid)
   Genes: GLYMA.10G156900

256. GART-RXN (GART_RXN_p)
   10-FORMYL-THF_p + N1-(5-phospho-beta;-D-ribosyl)glycinamide -> H+ + Tetrahydrofolate + N2-formyl-N1-(5-phospho-beta;-D-ribosyl)glycinamide  (plastid)
   Genes: GLYMA.16G037200 or GLYMA.19G115900

257. 1.2.1.65-RXN (1_2_1_65_RXN_c)
   NAD + H2O + salicylaldehyde -> 2 H+ + NADH + salicylate  (cytosol)

258. RXN-11658 (RXN_11658_c)
   salicylate + UDP-alpha;-D-glucose -> H+ + UDP + salicylate 2-O-beta;-D-glucoside  (cytosol)
   Genes: GLYMA.13G061400 or GLYMA.08G125600 or GLYMA.07G254900 or GLYMA.02G105100 or GLYMA.02G104900 or GLYMA.02G104700 or GLYMA.02G105300 or GLYMA.11G000500 or GLYMA.02G104800 or GLYMA.02G310200

259. RXN-11659 (RXN_11659_c)
   salicylate + UDP-alpha;-D-glucose -> UDP + salicylate beta;-D-glucose ester  (cytosol)
   Genes: GLYMA.13G061400 or GLYMA.08G125600 or GLYMA.07G254900 or GLYMA.02G105100 or GLYMA.02G104900 or GLYMA.02G104700 or GLYMA.02G105300 or GLYMA.11G000500 or GLYMA.02G104800 or GLYMA.02G310200

260. RXN-6723 (RXN_6723_c)
   salicylate + S-adenosyl-L-methionine -> S-adenosyl-L-homocysteine + 1-O-methylsalicylate  (cytosol)
   Genes: GLYMA.16G134500 or GLYMA.16G134000 or GLYMA.16G134400 or GLYMA.09G254100 or GLYMA.02G053900 or GLYMA.02G054200 or GLYMA.16G134600 or GLYMA.18G238800 or GLYMA.16G134700 or GLYMA.01G171600 or GLYMA.16G134100 or GLYMA.06G010700

261. ADENOSYLHOMOCYSTEINASE-RXN (ADENOSYLHOMOCYSTEINASE_RXN_c)
   H2O + S-adenosyl-L-homocysteine -> adenosine + HOMO-CYS_c  (cytosol)
   Genes: GLYMA.05G152000 or GLYMA.11G254700 or GLYMA.20G047200 or GLYMA.08G108800

262. ADENODEAMIN-RXN (ADENODEAMIN_RXN_c)
   H+ + H2O + adenosine -> ammonium + inosine  (cytosol)
   Genes: GLYMA.15G106200 or GLYMA.13G206500 or GLYMA.17G015300 or GLYMA.07G258900

263. inosine phosphorylase (INOPHOSPHOR_RXN_c)
   phosphate + inosine -> alpha;-D-ribose-1-phosphate + hypoxanthine  (cytosol)

264. RXN-7682 (RXN_7682_c)
   NAD + H2O + hypoxanthine -> H+ + NADH + xanthine  (cytosol)
   Genes: GLYMA.15G034000 or GLYMA.13G340300

265. RXN0-901 (RXN0_901_c)
   NAD + H2O + xanthine -> H+ + NADH + Urate  (cytosol)
   Genes: GLYMA.15G034000 or GLYMA.13G340300 or GLYMA.09G097400

266. RXN-11186 (RXN_11186_c)
   H+ + NADH + oxygen + Urate -> NAD + H2O + 5-hydroxyisourate  (cytosol)
   Genes: GLYMA.20G105500

267. INOSINE-NUCLEOSIDASE-RXN (INOSINE_NUCLEOSIDASE_RXN_c)
   H2O + inosine -> D-ribofuranose + hypoxanthine  (cytosol)
   Genes: GLYMA.20G000200 or GLYMA.03G193800 or GLYMA.19G193700 or GLYMA.09G285900 or GLYMA.09G138800 or GLYMA.04G126900 or GLYMA.17G021400 or GLYMA.13G213000 or GLYMA.07G253000 or GLYMA.13G212900

268. RXN-14882 (RXN_14882_c)
   aldehydo-D-ribose <-> D-ribofuranose  (cytosol)

269. ADENOSINE-KINASE-RXN (ADENOSINE_KINASE_RXN_c)
   ATP + adenosine -> H+ + ADP + AMP  (cytosol)
   Genes: GLYMA.08G280800 or GLYMA.U029400 or GLYMA.10G058000 or GLYMA.03G181900 or GLYMA.19G182400 or GLYMA.13G144800

270. ADENOSINE-NUCLEOSIDASE-RXN (ADENOSINE_NUCLEOSIDASE_RXN_c)
   H2O + adenosine -> D-ribofuranose + adenine  (cytosol)
   Genes: GLYMA.03G193800 or GLYMA.19G193700 or GLYMA.09G138800 or GLYMA.04G126900 or GLYMA.17G021400 or GLYMA.13G213000 or GLYMA.07G253000 or GLYMA.13G212900

271. ADENPRIBOSYLTRAN-RXN (ADENPRIBOSYLTRAN_RXN_c)
   adenine + 5-phospho-alpha;-D-ribose 1-diphosphate -> diphosphate + AMP  (cytosol)
   Genes: GLYMA.06G045500 or GLYMA.05G056500 or GLYMA.04G045000 or GLYMA.11G031200 or GLYMA.17G212100 or GLYMA.17G138800 or GLYMA.06G067200 or GLYMA.14G115700 or GLYMA.14G108000 or GLYMA.01G210800 or GLYMA.04G065800 or GLYMA.14G109700 or GLYMA.09G127800 or GLYMA.14G135200

272. adenosine phosphorylase (ADENPHOSPHOR_RXN_c)
   phosphate + adenosine -> adenine + alpha;-D-ribose-1-phosphate  (cytosol)

273. HOMOCYSMET-RXN (HOMOCYSMET_RXN_c)
   HOMO-CYS_c + N5-methyl--tetrahydropteroyl tri-L-glutamate -> L-Methionine + tetrahydropteroyl tri-L-glutamate  (cytosol)
   Genes: GLYMA.19G114500 or GLYMA.17G188100 or GLYMA.17G183900 or GLYMA.20G055900 or GLYMA.17G184900 or GLYMA.16G038300 or GLYMA.13G028400 or GLYMA.17G188000 or GLYMA.04G149000 or GLYMA.17G178900 or GLYMA.05G090100

274. METHIONINE--TRNA-LIGASE-RXN (METHIONINE__TRNA_LIGASE_RXN_c)
   H+ + ATP + L-Methionine + MET-tRNAs_c -> diphosphate + AMP + L-methionyl-tRNAmet  (cytosol)
   Genes: GLYMA.06G142400 or GLYMA.04G222900 or GLYMA.12G018400 or GLYMA.20G099600 or GLYMA.13G000200 or GLYMA.10G289600 or GLYMA.12G018300

275. pMET_biomass
   L-methionyl-tRNAmet + Protein-polymerisation-cost_c + Protein-processing-cost_c + Protein-tranlocation-cost_c -> MET-tRNAs_c  (cytosol)

276. METHIONINE-GAMMA-LYASE-RXN (METHIONINE_GAMMA_LYASE_RXN_c)
   H2O + L-Methionine -> 2-oxobutanoate + ammonium + methanethiol  (cytosol)
   Genes: GLYMA.10G172700 or GLYMA.02G087900 or GLYMA.13G001200 or GLYMA.12G147900 or GLYMA.06G253600

277. METHIONINE-S-METHYLTRANSFERASE-RXN (METHIONINE_S_METHYLTRANSFERASE_RXN_c)
   S-adenosyl-L-methionine + L-Methionine -> S-adenosyl-L-homocysteine + S-methyl-L-methionine  (cytosol)
   Genes: GLYMA.12G000300 or GLYMA.08G035500 or GLYMA.16G000200 or GLYMA.12G163700

278. ADENOSYLHOMOCYSTEINE-NUCLEOSIDASE-RXN (ADENOSYLHOMOCYSTEINE_NUCLEOSIDASE_RXN_c)
   H2O + S-adenosyl-L-homocysteine -> adenine + S-ribosyl-L-homocysteine  (cytosol)
   Genes: GLYMA.06G084200 or GLYMA.07G083700 or GLYMA.07G083900 or GLYMA.04G082600

279. S-ADENOSYLHOMOCYSTEINE-DEAMINASE-RXN (S_ADENOSYLHOMOCYSTEINE_DEAMINASE_RXN_c)
   H2O + S-adenosyl-L-homocysteine -> ammonium + S-Inosyl-L-homocysteine  (cytosol)
   Genes: GLYMA.20G249400

280. MMUM-RXN (MMUM_RXN_c)
   HOMO-CYS_c + S-methyl-L-methionine -> H+ + 2 L-Methionine  (cytosol)
   Genes: GLYMA.20G148900 or GLYMA.08G261200 or GLYMA.19G158800

281. RXN-10431 (RXN_10431_c)
   indole-3-acetate + ATP + L-Methionine -> H+ + diphosphate + AMP + indole-3-acetyl-methionine  (cytosol)
   Genes: GLYMA.02G154600 or GLYMA.17G165500 or GLYMA.10G019700 or GLYMA.05G101300 or GLYMA.17G165300 or GLYMA.02G125600 or GLYMA.11G051600 or GLYMA.01G190600 or GLYMA.12G103500 or GLYMA.06G301000 or GLYMA.06G260800 or GLYMA.13G304000 or GLYMA.12G197800 or GLYMA.12G141000 or GLYMA.13G284600 or GLYMA.12G216700

282. RXN-14301 (RXN_14301_c)
   L-Methionine -> H+ + methanethiol + (2Z)-2-aminobut-2-enoate  (cytosol)
   Genes: GLYMA.10G172700 or GLYMA.02G087900 or GLYMA.13G001200 or GLYMA.12G147900 or GLYMA.06G253600

283. RXN-15121 (RXN_15121_c)
   (2Z)-2-aminobut-2-enoate -> 2-iminobutanoate  (cytosol)

284. RXN-15123 (RXN_15123_c)
   H+ + H2O + 2-iminobutanoate -> 2-oxobutanoate + ammonium  (cytosol)

285. RXN-14685 (RXN_14685_c)
   L-Methionine + indole-3-pyruvate -> CPD-479_c + L-Tryptophan  (cytosol)
   Genes: GLYMA.15G012300 or GLYMA.13G361500

286. RXN-15650 (RXN_15650_c)
   L-Methionine + 2-oxoglutaramate <-> L-glutamine + CPD-479_c  (cytosol)
   Genes: GLYMA.06G110900 or GLYMA.04G251800 or GLYMA.02G014800 or GLYMA.06G111000 or GLYMA.10G015400

287. 6.3.5.6-RXN (6_3_5_6_RXN_c)
   H2O + ATP + L-aspartyl-tRNAasn + L-glutamine -> H+ + L-glutamate + phosphate + ADP + L-asparaginyl-tRNAasn  (cytosol)
   Genes: GLYMA.05G199000 or GLYMA.08G106000 or GLYMA.05G149500 or GLYMA.08G006300 or GLYMA.20G042500 or GLYMA.10G214200 or GLYMA.20G177400 or GLYMA.08G106200 or GLYMA.05G240000 or GLYMA.08G047100

288. L-asparaginyl-tRNAasn hydrolase (RXN_12460_c)
   H2O + L-asparaginyl-tRNAasn -> 2 H+ + L-Asparagine + ASN-tRNAs_c  (cytosol)

289. ASPARAGHYD-RXN (ASPARAGHYD_RXN_c)
   H2O + L-Asparagine -> L-aspartate + ammonium  (cytosol)
   Genes: GLYMA.11G180900 or GLYMA.12G092300 or GLYMA.04G042100 or GLYMA.17G238200 or GLYMA.06G043000 or GLYMA.14G086300 or GLYMA.03G096900

290. ARGSUCCINSYN-RXN (ARGSUCCINSYN_RXN_c)
   ATP + L-aspartate + L-citrulline -> H+ + diphosphate + AMP + L-arginino-succinate  (cytosol)
   Genes: GLYMA.05G046900 or GLYMA.17G128600 or GLYMA.05G046700 or GLYMA.05G236000 or GLYMA.08G043400 or GLYMA.06G171600

291. ARGSUCCINLYA-RXN (ARGSUCCINLYA_RXN_c)
   L-arginino-succinate -> L-arginine + fumarate  (cytosol)
   Genes: GLYMA.04G094600 or GLYMA.06G096700

292. ARGDECARBOX-RXN (ARGDECARBOX_RXN_c)
   H+ + L-arginine -> CO2 + agmatine  (cytosol)
   Genes: GLYMA.04G007700 or GLYMA.06G007500 or GLYMA.12G049000

293. AGMATIN-RXN (AGMATIN_RXN_c)
   H2O + agmatine -> urea + putrescine  (cytosol)

294. PUTRESCINE-OXIDASE-RXN (PUTRESCINE_OXIDASE_RXN_c)
   oxygen + H2O + putrescine -> hydrogen peroxide + ammonium + 4-aminobutanal  (cytosol)
   Genes: GLYMA.17G019300 or GLYMA.20G145200 or GLYMA.20G145300

295. AMINOBUTDEHYDROG-RXN (AMINOBUTDEHYDROG_RXN_c)
   NAD + H2O + 4-aminobutanal -> 2 H+ + NADH + 4-AMINO-BUTYRATE_c  (cytosol)
   Genes: GLYMA.11G174600 or GLYMA.06G186300 or GLYMA.05G033500

296. RXN-6423 (RXN_6423_c)
   4-aminobutanal <-> H2O + 1-pyrroline  (cytosol)

297. SPERMIDINESYN-RXN (SPERMIDINESYN_RXN_c)
   putrescine + S-adenosyl 3-(methylthio)propylamine -> H+ + spermidine + S-methyl-5'-thioadenosine  (cytosol)
   Genes: GLYMA.17G085800 or GLYMA.17G207500 or GLYMA.08G288100 or GLYMA.17G225500 or GLYMA.05G034900 or GLYMA.06G184100 or GLYMA.18G137100 or GLYMA.04G180500 or GLYMA.02G033900 or GLYMA.17G091100 or GLYMA.05G036300 or GLYMA.17G092400 or GLYMA.06G126700 or GLYMA.01G031700 or GLYMA.04G237300 or GLYMA.14G099200

298. METHYLTHIOADENOSINE-NUCLEOSIDASE-RXN (METHYLTHIOADENOSINE_NUCLEOSIDASE_RXN_c)
   H2O + S-methyl-5'-thioadenosine -> S-methyl-5-thio-D-ribose + adenine  (cytosol)
   Genes: GLYMA.06G084200 or GLYMA.07G083700 or GLYMA.07G083900 or GLYMA.04G082600 or GLYMA.04G006000 or GLYMA.04G005900 or GLYMA.06G005600 or GLYMA.06G005700

299. 5-METHYLTHIORIBOSE-KINASE-RXN (5_METHYLTHIORIBOSE_KINASE_RXN_c)
   ATP + S-methyl-5-thio-D-ribose -> H+ + ADP + S-methyl-5-thio-alpha;-D-ribose 1-phosphate  (cytosol)
   Genes: GLYMA.10G261300 or GLYMA.20G129700 or GLYMA.01G244200

300. 5.3.1.23-RXN (5_3_1_23_RXN_c)
   S-methyl-5-thio-alpha;-D-ribose 1-phosphate -> 5-methylthioribulose 1-phosphate  (cytosol)
   Genes: GLYMA.15G178600 or GLYMA.09G070700

301. R145-RXN (R145_RXN_c)
   5-methylthioribulose 1-phosphate -> H2O + 5-(methylthio)-2,3-dioxopentyl 1-phosphate  (cytosol)
   Genes: GLYMA.13G276000 or GLYMA.06G240100 or GLYMA.12G225300 or GLYMA.12G153200 or GLYMA.02G024900

302. 3.1.3.77-RXN (3_1_3_77_RXN_c)
   H2O + 5-(methylthio)-2,3-dioxopentyl 1-phosphate -> H+ + phosphate + 1,2-dihydroxy-5-(methylthio)pent-1-en-3-one  (cytosol)
   Genes: GLYMA.12G153200 or GLYMA.06G240100 or GLYMA.12G225300 or GLYMA.13G276000

303. R146-RXN (R146_RXN_c)
   oxygen + 1,2-dihydroxy-5-(methylthio)pent-1-en-3-one -> H+ + Formate + carbon monoxide + 3-(methylthio)propanoate  (cytosol)
   Genes: GLYMA.20G150200 or GLYMA.10G244100

304. R147-RXN (R147_RXN_c)
   oxygen + 1,2-dihydroxy-5-(methylthio)pent-1-en-3-one -> H+ + Formate + CPD-479_c  (cytosol)
   Genes: GLYMA.20G150100 or GLYMA.07G116400 or GLYMA.10G244300 or GLYMA.20G150200 or GLYMA.10G244100

305. R82-RXN (R82_RXN_c)
   5-(methylthio)-2,3-dioxopentyl 1-phosphate -> H+ + 2-hydroxy-5-(methylthio)-3-oxopent-1-enyl 1-phosphate  (cytosol)
   Genes: GLYMA.12G153200 or GLYMA.06G240100 or GLYMA.12G225300 or GLYMA.13G276000

306. R83-RXN (R83_RXN_c)
   H2O + 2-hydroxy-5-(methylthio)-3-oxopent-1-enyl 1-phosphate -> phosphate + 1,2-dihydroxy-5-(methylthio)pent-1-en-3-one  (cytosol)
   Genes: GLYMA.12G153200 or GLYMA.06G240100 or GLYMA.12G225300 or GLYMA.13G276000

307. RXN-10035 (RXN_10035_c)
   H+ + H2O + S-methyl-5'-thioadenosine -> ammonium + S-methyl-5'-thioinosine  (cytosol)
   Genes: GLYMA.20G249400